Path2Models BMID000000140965: Folate biosynthesis
Organism: Verrucosispora maris (strain AB-18-032)
19 reactions and 21 genes.
The model assigns no subsystems; reactions are grouped by the KEGG pathway of their KEGG reaction, so a group may be only a fragment of its pathway. Arrows are two-way because the pipeline did not curate directions.

1. chorismate:L-glutamine aminotransferase (MNXR30623_i), EC 2.6.1.85
   chorismate(2-) + L-glutamine zwitterion <=> 4-amino-4-deoxychorismate(1-) + L-glutamate  (intracellular)
   Genes: VAB18032_04845 or VAB18032_20760 or MetaCyc_GI1P_4581_MONOMER or MetaCyc_GI1P_72_MONOMER

2. 4-amino-4-deoxychorismate pyruvate-lyase (MNXR467_i), EC 4.1.3.38
   H(+) + pyruvate + 4-aminobenzoate <=> 4-amino-4-deoxychorismate(1-)  (intracellular)
   Genes: VAB18032_02075 or MetaCyc_GI1P_2084_MONOMER

3. Tetrahydrofolyl-[Glu](n):L-glutamate gamma-ligase (ADP-forming) (MNXR36005_i), EC 6.3.2.17
   Tetrahydrofolyl-[Glu](n) + ATP + L-glutamate <=> Tetrahydrofolyl-[Glu](n) + ADP + phosphate  (intracellular)
   Genes: VAB18032_28576

4. Tetrahydrofolate:L-glutamate gamma-ligase (ADP-forming) (MNXR55940_i), EC 6.3.2.17
   ATP + (6S)-5,6,7,8-tetrahydrofolate + L-glutamate <=> a tetrahydrofolate-glutamate + ADP + phosphate  (intracellular)
   Genes: VAB18032_28576

5. 7,8-dihydropteroate:L-glutamate ligase (ADP-forming) (MNXR32670_i), EC 6.3.2.12, 6.3.2.17
   H(+) + dihydrofolate(2-) + ADP + phosphate <=> ATP + L-glutamate + 7,8-dihydropteroate  (intracellular)
   Genes: VAB18032_28576 or MetaCyc_GI1P_4797_MONOMER

6. 2-amino-4-hydroxy-6-hydroxymethyl-7,8-dihydropteridine-diphosphate:4-aminobenzoate 2-amino-4-hydroxydihydropteridine-6-methenyltransferase (MNXR55231_i), EC 2.5.1.15
   2-Amino-4-hydroxy-6-hydroxymethyl-7,8-dihydropteridine diphosphate + 4-aminobenzoate <=> diphosphate(3-) + 7,8-dihydropteroate  (intracellular)
   Genes: VAB18032_02800 or VAB18032_08050 or MetaCyc_GI1P_712_MONOMER or MetaCyc_GI1P_5669_MONOMER

7. 2-amino-4-hydroxy-6-hydroxymethyl-7,8-dihydropteridine:4-aminobenzoate 2-amino-4-hydroxydihydropteridine-6-methenyltransferase (MNXR1587_i), EC 2.5.1.15
   H2O + 7,8-dihydropteroate <=> 4-aminobenzoate + 2-amino-6-(hydroxymethyl)-7,8-dihydropteridin-4-ol  (intracellular)
   Genes: VAB18032_02800 or VAB18032_08050

8. ATP:2-amino-4-hydroxy-6-hydroxymethyl-7,8-dihydropteridine 6'-pyrophosphotransferase (MNXR55638_i), EC 2.7.6.3
   H(+) + 2-Amino-4-hydroxy-6-hydroxymethyl-7,8-dihydropteridine diphosphate + AMP <=> ATP + 2-amino-6-(hydroxymethyl)-7,8-dihydropteridin-4-ol  (intracellular)
   Genes: VAB18032_02790 or MetaCyc_GI1P_5667_MONOMER

9. 2-amino-4-hydroxy-6-(D-erythro-1,2,3-trihydroxypropyl)-7,8-dihydropteridine glycolaldehyde-lyase (MNXR1567_i), EC 4.1.2.25
   7,8-dihydroneopterin <=> glycolaldehyde + 2-amino-6-(hydroxymethyl)-7,8-dihydropteridin-4-ol  (intracellular)
   Genes: VAB18032_02795 or MetaCyc_GI1P_5668_MONOMER

10. GTP 8,9-lyase (cyclic pyranopterin monophosphate-forming) (MNXR61132_i), EC 4.1.99.18
   H2O + GTP <=> diphosphate(3-) + cyclic pyranopterin monophosphate hydrate  (intracellular)
   Genes: VAB18032_04185 or VAB18032_04260

11. R09395 (MNXR61133_i)
   cyclic pyranopterin monophosphate hydrate + 2 a sulfur acceptor <=> Molybdopterin  (intracellular)
   Genes: VAB18032_04245

12. R04638 (MNXR1717_i), EC 3.6.1.-, 3.6.1.n4
   H2O + 7,8-dihydroneopterin 3'-triphosphate(4-) <=> H(+) + diphosphate(3-) + 7,8-dihydroneopterin 3'-phosphate(2-)  (intracellular)

13. R04621 (MNXR1716_i), EC 3.6.1.-
   phosphate + 7,8-dihydroneopterin <=> 7,8-dihydroneopterin 3'-phosphate(2-) + H2O  (intracellular)

14. GTP 8,9-hydrolase (MNXR59148_i), EC 3.5.4.16
   H(+) + H2O + GTP <=> Formamidopyrimidine nucleoside triphosphate  (intracellular)
   Genes: VAB18032_02855

15. formamidopyrimidine nucleoside triphosphate amidohydrolase (MNXR59764_i), EC 3.5.4.16
   H2O + Formamidopyrimidine nucleoside triphosphate <=> 2 H(+) + formate + triaminopyrimidine triphosphate  (intracellular)
   Genes: VAB18032_02855

16. 2,5-Diaminopyrimidine nucleoside triphosphate mutase (MNXR59765_i), EC 3.5.4.16
   H(+) + triaminopyrimidine triphosphate <=> 2,5-Diamino-6-(5'-triphosphoryl-3',4'-trihydroxy-2'-oxopentyl)- amino-4-oxopyrimidine  (intracellular)
   Genes: VAB18032_02855

17. 2-Amino-4-hydroxy-6-(erythro-1,2,3-trihydroxypropyl) dihydropteridine triphosphate hydrolase (MNXR59688_i), EC 3.5.4.16
   H(+) + H2O + 7,8-dihydroneopterin 3'-triphosphate(4-) <=> 2,5-Diamino-6-(5'-triphosphoryl-3',4'-trihydroxy-2'-oxopentyl)- amino-4-oxopyrimidine  (intracellular)
   Genes: VAB18032_02855

18. 2-amino-4-hydroxy-6-(erythro-1,2,3-trihydroxypropyl) dihydropteridine triphosphate lyase (MNXR4511_i), EC 4.2.3.12
   H(+) + triphosphate(4-) + 6-pyruvoyl-5,6,7,8-tetrahydropterin <=> H(+) + 7,8-dihydroneopterin 3'-triphosphate(4-)  (intracellular)
   Genes: MetaCyc_GI1P_3137_MONOMER

19. 5,6,7,8-tetrahydrofolate:NADP+ oxidoreductase (MNXR1561_i), EC 1.5.1.3
   H(+) + dihydrofolate(2-) + NADPH <=> NADP(+) + (6S)-5,6,7,8-tetrahydrofolate  (intracellular)

Genes: VAB18032_04845, VAB18032_20760, MetaCyc_GI1P_4581_MONOMER, MetaCyc_GI1P_72_MONOMER, VAB18032_02075, MetaCyc_GI1P_2084_MONOMER, VAB18032_28576, MetaCyc_GI1P_4797_MONOMER, VAB18032_02800, VAB18032_08050, MetaCyc_GI1P_712_MONOMER, MetaCyc_GI1P_5669_MONOMER, VAB18032_02790, MetaCyc_GI1P_5667_MONOMER, VAB18032_02795, MetaCyc_GI1P_5668_MONOMER, VAB18032_02855, VAB18032_04185, VAB18032_04260, VAB18032_04245, MetaCyc_GI1P_3137_MONOMER